2,2'-dihydroxyketocarotenoids biosynthesis in an organism or community that the file does not name
Subsystem of Generated from BioCyc Pathway/Genome Database (bernardnguyen/RetSynth), a genome-scale metabolic model of an organism or community that the file does not name. It holds 6 reactions and 2 genes.

1. RXN-16436, EC 1.14.13.-
   3S,3'S-astaxanthin + NADH + H+ + oxygen -> 2-hydroxyastaxanthin + NAD+ + H2O  (CCO-CYTOSOL)
   Genes: (G-43909) or (G-43908)

2. RXN-16437, EC 1.14.13.-
   2-hydroxyastaxanthin + NADH + H+ + oxygen -> 2,3,2',3'-tetrahydroxy-beta,beta-carotene-4,4'-dione + NAD+ + H2O  (CCO-CYTOSOL)
   Genes: G-43909

3. RXN-16439, EC 1.14.13.-
   adonixanthin + NADH + H+ + oxygen -> 2-hydroxyadonixanthin + NAD+ + H2O  (CCO-CYTOSOL)
   Genes: (G-43909) or (G-43908)

4. RXN-16440, EC 1.14.13.-
   2-hydroxyadonixanthin + NADH + H+ + oxygen -> 2,3,2',3'-tetrahydroxy-beta,beta-caroten-4-one + NAD+ + H2O  (CCO-CYTOSOL)
   Genes: (G-43909) or (G-43908)

5. RXN-16442, EC 1.14.13.-
   canthaxanthin + NADH + H+ + oxygen -> 2-hydroxycanthaxanthin + NAD+ + H2O  (CCO-CYTOSOL)
   Genes: G-43908

6. RXN-16443, EC 1.14.13.-
   2-hydroxycanthaxanthin + NADH + H+ + oxygen -> 2,2'-dihydroxycanthaxanthin + NAD+ + H2O  (CCO-CYTOSOL)
   Genes: G-43908

Genes: G-43909, G-43908